Reactions with no subsystem in Lachnospiraceae bacterium sp. 8_1_57FAA
Subsystem of AGORA 1.03 Lachnospiraceae bacterium sp. 8_1_57FAA, a genome-scale metabolic model of Lachnospiraceae bacterium sp. 8_1_57FAA. It holds 8 reactions and 10 genes.

reaction | equation | compartment | EC | gene rule | PMID
ATP synthase (four protons for one ATP) | ADP [cytosol] + 4 H+ [extracellular space] + phosphate [cytosol] → ATP [cytosol] + H2O [cytosol] + 3 H+ [cytosol] | several | - | 665951.3.peg.2435 and 665951.3.peg.2436 and 665951.3.peg.2437 and 665951.3.peg.2438 and 665951.3.peg.2439 and 665951.3.peg.2440 and 665951.3.peg.2441 and 665951.3.peg.2442 | -
Extracellular electron shuttle, riboflavin to cysteine, F. prausnitzii specific | 2 L-cysteine + Riboflavin ⇌ L-cystine + Reduced riboflavin | extracellular space | - | - | -
Extracellular electron shuttle, riboflavin to glutathione, F. prausnitzii specific | 2 Reduced glutathione + Riboflavin ⇌ Oxidized glutathione + Reduced riboflavin | extracellular space | - | - | -
Extracellular electron shuttle, cysteine to oxygen, F. prausnitzii specific | 4 L-cysteine + O2 → 2 L-cystine + 2 H2O | extracellular space | - | - | -
Extracellular electron shuttle, glutathione to oxygen, F. prausnitzii specific | 4 Reduced glutathione + O2 → 2 Oxidized glutathione + 2 H2O | extracellular space | - | - | -
nitrite Reductase (NADH) | 5 H+ + 3 NADH + Nitrite → 2 H2O + 3 NAD+ + Ammonium | cytosol | 1.7.1.15, 1.7.1.4 | 665951.3.peg.2640 and 665951.3.peg.2641 | -
Nitrite reductase (NADP) | 5 H+ + 3 NADPH + Nitrite → 2 H2O + 3 NADP+ + Ammonium | cytosol | 1.7.1.4 | 665951.3.peg.2640 and 665951.3.peg.2641 | -
biomass525 | 0.0078094 acyl carrier protein + 0.092476 Peptidoglycan polymer (n subunits) + 0.50006 L-alanine + 0.0078094 S-Adenosyl-L-methionine + 0.28827 L-argininium(1+) + 0.23468 L-asparagine + 0.23468 L-aspartate(1-) + 40.1701 ATP + 0.0078094 calcium(2+) + 0.0078094 Chloride + 0.0078094 CoA + 0.0078094 Co2+ + 0.12988 CTP + 0.0078094 Cu2+ + 0.08898 L-cysteine + 0.011747 dATP + 0.011747 dCTP + 0.011747 dGTP + DNA replication + 0.011747 dTTP + 0.0078094 FAD + 0.0078094 Fe2+ + 0.0078094 Fe3+ + 0.25601 L-glutamine + 0.25601 L-glutamate(1-) + 0.5958 Glycine + 0.2091 GTP + 34.7965 H2O + 0.092623 L-histidine + 0.28255 L-isoleucine + 0.0078094 potassium + 0.43866 L-leucine + 0.33355 L-lysinium(1+) + 0.14934 L-methionine + 0.0078094 magnesium + 0.0078094 Mn2+ + 0.0078094 NAD+ + 0.0078094 NADP+ + 0.18056 L-phenylalanine + 0.21543 L-proline + Protein biosynthesis + 0.0078094 Pyridoxal 5-phosphate + 0.0078094 Riboflavin + RNA transcription + 0.2097 L-serine + 0.0078094 sulfate + 0.24665 L-threonine + 0.055157 L-tryptophan + 0.13425 L-tyrosine + 0.092476 Undecaprenyl diphosphate + 0.14027 UTP + 0.4116 L-valine + 0.0078094 Zinc → 0.092476 Peptidoglycan polymer (n-1 subunits) + 40 ADP + 0.0078094 apoprotein + Produced biomass + 40 H+ + 39.9922 phosphate + 0.6024 Diphosphate | cytosol | - | - | -

Genes: 665951.3.peg.2435, 665951.3.peg.2436, 665951.3.peg.2437, 665951.3.peg.2438, 665951.3.peg.2439, 665951.3.peg.2440, 665951.3.peg.2441, 665951.3.peg.2442, 665951.3.peg.2640, 665951.3.peg.2641